output (mishakula-group/BioEMMA_article): BAI-PWY
Organism: an organism or community that the file does not name
7 reactions and 2 genes.

1. deoxycholoyl-CoA hydrolase, EC 2.8.3.25
   H2O + Deoxycholoyl-CoA -> 2 H+ + CoA + Deoxycholate  (cytosol)
   Genes: BJKHBEAE_01532

2. BAI3OXO-OXRED-RXN, EC 1.3.1.115
   NAD + 3-dehydrocholoyl-CoA -> H+ + NADH + 3-dehydro-delta4-choloyl-CoA  (cytosol)
   Genes: BJKHBEAE_01889

3. 3-oxocholoyl-CoA 4-desaturase, EC 1.3.1.115
   NAD + 3-dehydrochenodeoxycholoyl-CoA <-> H+ + NADH + 7alpha-hydroxy-3-oxochol-4-en-24-oyl-CoA  (cytosol)
   Genes: BJKHBEAE_01889

4. bile acid CoA-transferase, EC 2.8.3.25
   H+ + Cholate + 12alpha-hydroxy-3-oxochol-4,6-dien-24-oyl-CoA -> Choloyl-CoA + 12alpha-Hydroxy-3-oxochola-4,6-dienoate  (cytosol)
   Genes: BJKHBEAE_01532

5. 3-dehydro-bile acid Δ4,6-reductase, EC 1.3.1.116
   H+ + NADH + 12alpha-Hydroxy-3-oxochola-4,6-dienoate -> NAD + 12-alpha-hydroxy-3 oxochol-4-enoate  (cytosol)
   Genes: BJKHBEAE_01889

6. bile acid CoA-transferase, EC 2.8.3.25
   H+ + Chenodiol + 3-oxo-delta4,6-7-deoxy-chenodeoxycholoyl-CoA -> Chenodeoxycholoyl-CoA + 3-oxochol-4,6-dienoate-c0  (cytosol)
   Genes: BJKHBEAE_01532

7. 3-dehydro-bile acid Δ4,6-reductase, EC 1.3.1.116
   H+ + NADH + 3-oxochol-4,6-dienoate-c0 -> NAD + 3-oxochol-4-en-24-oate-c0  (cytosol)
   Genes: BJKHBEAE_01889

Genes: BJKHBEAE_01532, BJKHBEAE_01889